Urea cycle in Staphylococcus aureus M0312
Subsystem of AGORA2 Staphylococcus aureus M0312, a genome-scale metabolic model of Staphylococcus aureus M0312, version 2.01. It holds 6 reactions and 7 genes.

reaction | equation | compartment | EC | gene rule | PMID
ACGS: N-acetylglutamate synthase | Acetyl-CoA + L-glutamate → N-acetyl-L-glutamate(2-) + Coenzyme A + proton | cytosol | 2.3.1.1 | 1224928.3.2465_19_1.peg or 1224928.3.2465_19_1.peg | -
ACODAr: Acetylornithine deacetylase, reversible | N(2)-acetyl-L-ornithine + Water ⇌ Acetate + Ornithine | cytosol | 3.5.1.14, 3.5.1.16 | 1224928.3.2467_8.peg or 1224928.3.413.peg | -
OCBT: ornithine carbamoyltransferase | Carbamoyl phosphate + Ornithine ⇌ L-citrulline + proton + hydrogenphosphate | cytosol | 2.1.3.3 | 1224928.3.2223_21.peg or 1224928.3.679_21.peg | -
AGPR: N-acetyl-g-glutamyl-phosphate reductase | 2-acetamido-5-oxopentanoate + Nicotinamide adenine dinucleotide phosphate + hydrogenphosphate ⇌ N-acetyl-L-gamma-glutamyl phosphate(3-) + proton + Nicotinamide adenine dinucleotide phosphate - reduced | cytosol | 1.2.1.38 | 1224928.3.2464.peg | -
ARGN: Arginase | L-arginine + Water → Ornithine + Urea | cytosol | 3.5.3.1 | B961_RS12780 | -
SPMS: Spermidine Synthase | S-Adenosylmethioninamine + Putrescine → 5-Methylthioadenosine + proton + Spermidine | cytosol | 2.5.1.16 | - | -

Genes: 1224928.3.2465_19_1.peg, 1224928.3.2467_8.peg, 1224928.3.413.peg, 1224928.3.2464.peg, B961_RS12780, 1224928.3.2223_21.peg, 1224928.3.679_21.peg